Lipopolysaccharide biosynthesis in [Clostridium] sp. CAG:1024 (metagenomic species pangenome msp_0720)
Subsystem of Gut microbiome atlas model msp_0720, a genome-scale metabolic model of [Clostridium] sp. CAG:1024 (metagenomic species pangenome msp_0720). It holds 4 reactions.
The model file names no subsystems; reactions are grouped by the subsystem or pathway that their identifiers have in BiGG, VMH, KEGG or MetaCyc, so a group may be only a fragment of its pathway.

reaction | equation | compartment | EC | gene rule | PMID
rxn02404: 3-Deoxy-D-manno-octulosonate-8-phosphate 8-phosphohydrolase | H2O + 3-Deoxy-D-manno-octulosonate8-phosphate -> Phosphate + H+ + KDO | cytosol | 3.1.3.45 | - | -
rxn03182: 3-deoxy-D-manno-octulosonic acid transferase | CMP-KDO + Lipid IV(A) <-> CMP + KDO-lipid IV(A) | cytosol | 2.-.-.- | - | -
rxn03439: 3-deoxy-D-manno-octulosonic acid transferase | CMP-KDO + KDO-lipid IV(A) <-> CMP + kdo2-lipid iva | cytosol | 2.-.-.- | - | -
rxn03919: D-glycero-D-manno-heptose 1,7-bisphosphate phosphatase | H2O + D-Glycero-D-manno-heptose1-7-bisphosphate -> Phosphate + H+ + D-Glycero-D-manno-heptose1-phosphate | cytosol | 3.1.-.- | - | -